Peptostreptococcus_stomatis_DSM_17678 (opencobra/cobratoolbox): Sulfur metabolism
Organism: Peptostreptococcus stomatis DSM 17678
3 reactions and 5 genes.

- proton + Nicotinamide adenine dinucleotide phosphate - reduced + Oxidized thioredoxin <-> Nicotinamide adenine dinucleotide phosphate + Reduced thioredoxin in the cytosol. Thioredoxin reductase (EC 1.8.1.9), encoded by g.2602.peg.523.
- thiosulfate(2-) + 2 Reduced glutathione <-> Hydrogen sulfide + Sulfite + Oxidized glutathione in the cytosol. Thiosulfate thiol sulfurtransferase, encoded by g.2602.peg.1283.
- 5 proton + 3 Nicotinamide adenine dinucleotide phosphate - reduced + Sulfite -> 3 Water + 3 Nicotinamide adenine dinucleotide phosphate + Hydrogen sulfide in the cytosol. sulfite reductase (NADPH2), encoded by 596315.3.peg.1619 and 596315.3.peg.1620 and 596315.3.peg.1621.